A KEGG organism pathway
Organism: Acinetobacter sp. ESL0695
The steps and any description are KEGG's general ones. This genome's genes are matched to them by orthology.
Only part of this genome's gene assignments is listed here.

[Reactions]
Cyclohexane-1-carboxylate => trans-4-Hydroxycyclohexanecarboxylate. Cyclohexane-1-carboxylate + 2 Reduced ferredoxin + Oxygen + 2 H+ <=> trans-4-Hydroxycyclohexanecarboxylate + 2 Oxidized ferredoxin + H2O (R13327, EC 1.14.15.40). Catalysed by ferredoxin, 2Fe-2S: fdx (OZX61_06460).
3,4-Dihydroxybenzoate => 3-Carboxy-cis,cis-muconate. 3,4-Dihydroxybenzoate + Oxygen <=> 3-Carboxy-cis,cis-muconate (R01631, EC 1.13.11.3). Catalysed by protocatechuate 3,4-dioxygenase, beta subunit: pcaH (OZX61_08765).
2-Carboxy-2,5-dihydro-5-oxofuran-2-acetate <=> 2-Oxo-2,3-dihydrofuran-5-acetate. 2-Carboxy-2,5-dihydro-5-oxofuran-2-acetate <=> 2-Oxo-2,3-dihydrofuran-5-acetate + CO2 (R03470, EC 4.1.1.44). Catalysed by 4-carboxymuconolactone decarboxylase: pcaC (OZX61_08770).

Name of this pathway: Benzoate degradation - Acinetobacter sp. ESL0695
KEGG pathway aces00362
Class: Metabolism > Xenobiotics biodegradation and metabolism
